2-methyl-branched fatty acid beta-oxidation in Roseicyclus elongatus
Subsystem of Roseibacterium-elongatum (paromita98/RECONSTRUCTION-OF-GENOME-SCALE-METABOLIC-MODEL), a genome-scale metabolic model of Roseicyclus elongatus. It holds 70 reactions and 9 genes.

1. Succinyl-CoA:acetyl-CoA C-acyltransferase (rxn00598_c0), EC 2.3.1.174
   CoA + 3-Oxoadipyl-CoA => Acetyl-CoA + Succinyl-CoA  (cytosol)
   Genes: NZ_CP004372_1_2277660_2278862

2. acetyl-CoA:propanoyl-CoA 2-C-acetyltransferase (rxn00676_c0), EC 2.3.1.9, 2.3.1.16
   Acetyl-CoA + Propionyl-CoA <=> CoA + 2-Methylacetoacetyl-CoA  (cytosol)
   Genes: NZ_CP004372_1_2277660_2278862

3. (2S,3S)-3-hydroxy-2-methylbutanoyl-CoA:NAD+ oxidoreductase (rxn02933_c0), EC 1.1.1.178
   NAD + 2-methyl-3-hydroxy-butyryl-CoA <=> H+ + NADH + 2-Methylacetoacetyl-CoA  (cytosol)
   Genes: NZ_CP004372_1_2936573_2935983

4. 3-hydroxy-2-methylbutyryl-CoA-dehydrogenase (rxn13419_c0), EC 1.1.1.178
   NAD + 3-Hydroxy-2-methyl-butyryl-CoA <=> 2 H+ + NADH + 2-Methylacetoacetyl-CoA  (cytosol)
   Genes: NZ_CP004372_1_2936573_2935983

5. butanoyl-CoA:acetyl-CoA C-butanoyltransferase (rxn00874_c0), EC 2.3.1.9, 2.3.1.16
   Acetyl-CoA + Butyryl-CoA <=> CoA + 3-Oxohexanoyl-CoA  (cytosol)
   Genes: NZ_CP004372_1_2277660_2278862

6. (S)-Hydroxyhexanoyl-CoA:NAD+ oxidoreductase (rxn03249_c0), EC 1.1.1.35
   NAD + (S)-Hydroxyhexanoyl-CoA <=> H+ + NADH + 3-Oxohexanoyl-CoA  (cytosol)
   Genes: NZ_CP004372_1_2295859_2297715 or NZ_CP004372_1_3503063_3505222

7. Octanoyl-CoA:acetyl-CoA C-acyltransferase (rxn02680_c0), EC 2.3.1.9, 2.3.1.16
   Acetyl-CoA + Octanoyl-CoA <=> CoA + 3-Oxodecanoyl-CoA  (cytosol)
   Genes: NZ_CP004372_1_2277660_2278862

8. (S)-Hydroxydecanoyl-CoA:NAD+ oxidoreductase (rxn03244_c0), EC 1.1.1.35
   NAD + (S)-Hydroxydecanoyl-CoA <=> H+ + NADH + 3-Oxodecanoyl-CoA  (cytosol)
   Genes: NZ_CP004372_1_2295859_2297715 or NZ_CP004372_1_3503063_3505222

9. myristoyl-CoA:acetylCoA C-myristoyltransferase (rxn02804_c0), EC 2.3.1.9, 2.3.1.16
   Acetyl-CoA + Myristoyl-CoA <=> CoA + 3-Oxopalmitoyl-CoA  (cytosol)
   Genes: NZ_CP004372_1_2277660_2278862

10. (S)-3-Hydroxyhexadecanoyl-CoA:NAD+ oxidoreductase (rxn03239_c0), EC 1.1.1.35
   NAD + (S)-3-Hydroxyhexadecanoyl-CoA <=> H+ + NADH + 3-Oxopalmitoyl-CoA  (cytosol)
   Genes: NZ_CP004372_1_2295859_2297715 or NZ_CP004372_1_3503063_3505222

11. Decanoyl-CoA:acetyl-CoA C-acyltransferase (rxn03243_c0), EC 2.3.1.9, 2.3.1.16
   Acetyl-CoA + Decanoyl-CoA <=> CoA + 3-Oxododecanoyl-CoA  (cytosol)
   Genes: NZ_CP004372_1_2277660_2278862

12. (S)-3-Hydroxydodecanoyl-CoA:NAD+ oxidoreductase (rxn03242_c0), EC 1.1.1.35
   NAD + (S)-3-Hydroxydodecanoyl-CoA <=> H+ + NADH + 3-Oxododecanoyl-CoA  (cytosol)
   Genes: NZ_CP004372_1_2295859_2297715 or NZ_CP004372_1_3503063_3505222

13. Hexanoyl-CoA:acetyl-CoA C-acyltransferase (rxn03248_c0), EC 2.3.1.9, 2.3.1.16
   Acetyl-CoA + Hexanoyl-CoA <=> CoA + 3-Oxooctanoyl-CoA  (cytosol)
   Genes: NZ_CP004372_1_2277660_2278862

14. (S)-Hydroxyoctanoyl-CoA:NAD+ oxidoreductase (rxn03246_c0), EC 1.1.1.35
   NAD + (S)-Hydroxyoctanoyl-CoA <=> H+ + NADH + 3-Oxooctanoyl-CoA  (cytosol)
   Genes: NZ_CP004372_1_2295859_2297715 or NZ_CP004372_1_3503063_3505222

15. rxn03796 (rxn03796_c0), EC 2.3.1.9, 2.3.1.16
   CoA + Benzoyl acetyl-CoA <=> H+ + Acetyl-CoA + Benzoyl-CoA  (cytosol)
   Genes: NZ_CP004372_1_2277660_2278862

16. Acyl-CoA:acetyl-CoA C-acyltransferase (rxn05831_c0), EC 2.3.1.9, 2.3.1.16
   Acetyl-CoA + Acyl-CoA <=> CoA + 3-Oxoacyl-CoA  (cytosol)
   Genes: NZ_CP004372_1_2277660_2278862

17. (3S)-3-Hydroxyacyl-CoA:NAD+ oxidoreductase (rxn06037_c0), EC 1.1.1.35
   NAD + (S)-3-Hydroxyacyl-CoA <=> H+ + NADH + 3-Oxoacyl-CoA  (cytosol)
   Genes: NZ_CP004372_1_2295859_2297715 or NZ_CP004372_1_3503063_3505222

18. Lauroyl-CoA:acetyl-CoA C-acyltransferase (rxn06510_c0), EC 2.3.1.9, 2.3.1.16
   Acetyl-CoA + Lauroyl-CoA <=> CoA + 3-Oxotetradecanoyl-CoA  (cytosol)
   Genes: NZ_CP004372_1_2277660_2278862

19. (S)-3-Hydroxytetradecanoyl-CoA:NAD+ oxidoreductase (rxn06777_c0), EC 1.1.1.35
   H+ + NADH + 3-Oxotetradecanoyl-CoA => NAD + (S)-3-Hydroxytetradecanoyl-CoA  (cytosol)
   Genes: NZ_CP004372_1_2295859_2297715 or NZ_CP004372_1_3503063_3505222

20. (S)-3-Hydroxytetradecanoyl-CoA hydro-lyase (rxn03241_c0), EC 4.2.1.17
   (S)-3-Hydroxytetradecanoyl-CoA <=> H2O + (2E)-Tetradecenoyl-CoA  (cytosol)
   Genes: NZ_CP004372_1_2295820_2297709 or NZ_CP004372_1_3503042_3505219

21. Tetradecanoyl-CoA:(acceptor) 2,3-oxidoreductase (rxn02803_c0), EC 1.3.8.8
   H+ + FAD + Myristoyl-CoA <=> FADH2 + (2E)-Tetradecenoyl-CoA  (cytosol)
   Genes: NZ_CP004372_1_3497864_3499636 or NZ_CP004372_1_656269_654821

22. rxn07681 (rxn07681_c0), EC 2.3.1.9, 2.3.1.16
   Acetyl-CoA + OPC6-CoA <=> CoA + 3-Oxo-OPC8-CoA  (cytosol)
   Genes: NZ_CP004372_1_2277660_2278862

23. rxn07680 (rxn07680_c0), EC 1.1.1.35
   NAD + 3-Hydroxy-OPC8-CoA <=> H+ + NADH + 3-Oxo-OPC8-CoA  (cytosol)
   Genes: NZ_CP004372_1_2295859_2297715 or NZ_CP004372_1_3503063_3505222

24. rxn07685 (rxn07685_c0), EC 2.3.1.9, 2.3.1.16
   Acetyl-CoA + OPC4-CoA <=> CoA + 3-Oxo-OPC6-CoA  (cytosol)
   Genes: NZ_CP004372_1_2277660_2278862

25. rxn07684 (rxn07684_c0), EC 1.1.1.35
   NAD + 3-Hydroxy-OPC6-CoA <=> H+ + NADH + 3-Oxo-OPC6-CoA  (cytosol)
   Genes: NZ_CP004372_1_2295859_2297715 or NZ_CP004372_1_3503063_3505222

26. rxn07689 (rxn07689_c0), EC 2.3.1.9, 2.3.1.16
   Acetyl-CoA + (+)-7-Isojasmonic acid CoA <=> CoA + 3-Oxo-OPC4-CoA  (cytosol)
   Genes: NZ_CP004372_1_2277660_2278862

27. rxn07688 (rxn07688_c0), EC 1.1.1.35
   NAD + 3-Hydroxy-OPC4-CoA <=> H+ + NADH + 3-Oxo-OPC4-CoA  (cytosol)
   Genes: NZ_CP004372_1_2295859_2297715 or NZ_CP004372_1_3503063_3505222

28. rxn07727 (rxn07727_c0), EC 2.3.1.9, 2.3.1.16
   Acetyl-CoA + (4Z,7Z,10Z,13Z,16Z,19Z)-Docosahexaenoyl-CoA <=> CoA + (6Z,9Z,12Z,15Z,18Z,21Z)-3-Oxotetracosahexa-6,9,12,15,18,21-enoyl-CoA  (cytosol)
   Genes: NZ_CP004372_1_2277660_2278862

29. rxn07743 (rxn07743_c0), EC 2.3.1.9, 2.3.1.16
   Acetyl-CoA + (4Z,7Z,10Z,13Z,16Z)-Docosapentaenoyl-CoA <=> CoA + (6Z,9Z,12Z,15Z,18Z)-3-Oxotetracosapenta-6,9,12,15,18-enoyl-CoA  (cytosol)
   Genes: NZ_CP004372_1_2277660_2278862

30. 7-methyl-3-oxo-6-octenoyl-CoA:acetyl-CoA C-acyltransferase (rxn07880_c0), EC 2.3.1.9, 2.3.1.16
   CoA + 7-Methyl-3-oxo-6-octenoyl-CoA <=> Acetyl-CoA + 5-Methylhex-4-enoyl-CoA  (cytosol)
   Genes: NZ_CP004372_1_2277660_2278862

31. 3-methylcrotonyl-CoA:acetyl-CoA C-acyltransferase (rxn07884_c0), EC 2.3.1.9, 2.3.1.16
   CoA + 5-Methyl-3-oxo-4-hexenoyl-CoA <=> H+ + Acetyl-CoA + Dimethylacryloyl-CoA  (cytosol)
   Genes: NZ_CP004372_1_2277660_2278862

32. 3-Hydroxyisopentyl-CoA hydro-lyase (rxn02888_c0), EC 4.2.1.17
   3-Hydroxyisovaleryl-CoA <=> H2O + H+ + Dimethylacryloyl-CoA  (cytosol)
   Genes: NZ_CP004372_1_2295820_2297709 or NZ_CP004372_1_3503042_3505219

33. Butanoate:CoA ligase (AMP-forming) (rxn00873_c0), EC 6.2.1.3
   ATP + CoA + Butyrate => PPi + H+ + AMP + Butyryl-CoA  (cytosol)
   Genes: NZ_CP004372_1_176448_174988

34. (S)-3-Hydroxybutanoyl-CoA:NAD+ oxidoreductase (rxn01451_c0), EC 1.1.1.35
   NAD + (S)-3-Hydroxybutyryl-CoA <=> H+ + NADH + Acetoacetyl-CoA  (cytosol)
   Genes: NZ_CP004372_1_2295859_2297715 or NZ_CP004372_1_3503063_3505222

35. 3-Hydroxypropionyl-CoA hydro-lyase (rxn02181_c0), EC 4.2.1.17
   3-Hydroxypropanoyl-CoA <=> H2O + Acrylyl-CoA  (cytosol)
   Genes: NZ_CP004372_1_2295820_2297709 or NZ_CP004372_1_3503042_3505219

36. Octanoyl-CoA:oxygen 2-oxidoreductase (rxn02679_c0), EC 1.3.8.8
   H+ + FAD + Octanoyl-CoA <=> FADH2 + (2E)-Octenoyl-CoA  (cytosol)
   Genes: NZ_CP004372_1_3497864_3499636 or NZ_CP004372_1_656269_654821

37. (S)-Hydroxyoctanoyl-CoA hydro-lyase (rxn03247_c0), EC 4.2.1.17
   (S)-Hydroxyoctanoyl-CoA <=> H2O + (2E)-Octenoyl-CoA  (cytosol)
   Genes: NZ_CP004372_1_2295820_2297709 or NZ_CP004372_1_3503042_3505219

38. Lauroyl-CoA:(acceptor) 2,3-oxidoreductase (rxn02720_c0), EC 1.3.8.8
   H+ + FAD + Lauroyl-CoA <=> FADH2 + (2E)-Dodecenoyl-CoA  (cytosol)
   Genes: NZ_CP004372_1_3497864_3499636 or NZ_CP004372_1_656269_654821

39. (S)-3-Hydroxydodecanoyl-CoA hydro-lyase (rxn02911_c0), EC 4.2.1.17
   (S)-3-Hydroxydodecanoyl-CoA <=> H2O + (2E)-Dodecenoyl-CoA  (cytosol)
   Genes: NZ_CP004372_1_2295820_2297709 or NZ_CP004372_1_3503042_3505219

40. (2S,3S)-3-Hydroxy-2-methylbutanoyl-CoA hydro-liase (rxn02934_c0), EC 4.2.1.17
   2-methyl-3-hydroxy-butyryl-CoA <=> H2O + Tiglyl-CoA  (cytosol)
   Genes: NZ_CP004372_1_2295820_2297709 or NZ_CP004372_1_3503042_3505219

41. 2-methyl-branched-chain-acyl-CoA:NAD+ 2-oxidoreductase (rxn02267_c0), EC 1.3.8.5, 1.3.1.52
   H+ + NADH + Tiglyl-CoA => NAD + 2-Methylbutyryl-CoA  (cytosol)

42. Enoyl-CoA-hydratase-1 (rxn13450_c0), EC 4.2.1.17
   H2O + H+ + Tiglyl-CoA <=> 3-Hydroxy-2-methyl-butyryl-CoA  (cytosol)
   Genes: NZ_CP004372_1_2295820_2297709 or NZ_CP004372_1_3503042_3505219

43. (S)-3-Hydroxyisobutyryl-CoA hydro-lyase (rxn02949_c0), EC 4.2.1.17
   H2O + Methacrylyl-CoA <=> (S)-3-Hydroxyisobutyryl-CoA  (cytosol)
   Genes: NZ_CP004372_1_2295820_2297709 or NZ_CP004372_1_3503042_3505219

44. (S)-3-Hydroxyhexadecanoyl-CoA hydro-lyase (rxn03240_c0), EC 4.2.1.17
   (S)-3-Hydroxyhexadecanoyl-CoA <=> H2O + (2E)-Hexadecenoyl-CoA  (cytosol)
   Genes: NZ_CP004372_1_2295820_2297709 or NZ_CP004372_1_3503042_3505219

45. (S)-Hydroxydecanoyl-CoA hydro-lyase (rxn03245_c0), EC 4.2.1.17
   (S)-Hydroxydecanoyl-CoA <=> H2O + (2E)-Decenoyl-CoA  (cytosol)
   Genes: NZ_CP004372_1_2295820_2297709 or NZ_CP004372_1_3503042_3505219

46. Decanoyl-CoA:(acceptor) 2,3-oxidoreductase (rxn03253_c0), EC 1.3.8.8
   H+ + FAD + Decanoyl-CoA <=> FADH2 + (2E)-Decenoyl-CoA  (cytosol)
   Genes: NZ_CP004372_1_3497864_3499636 or NZ_CP004372_1_656269_654821

47. (S)-Hydroxyhexanoyl-CoA hydro-lyase (rxn03250_c0), EC 4.2.1.17
   (S)-Hydroxyhexanoyl-CoA <=> H2O + (2E)-Hexenoyl-CoA  (cytosol)
   Genes: NZ_CP004372_1_2295820_2297709 or NZ_CP004372_1_3503042_3505219

48. Hexanoyl-CoA:(acceptor) 2,3-oxidoreductase (rxn03251_c0), EC 1.3.8.8
   H+ + FAD + Hexanoyl-CoA <=> FADH2 + (2E)-Hexenoyl-CoA  (cytosol)
   Genes: NZ_CP004372_1_3497864_3499636 or NZ_CP004372_1_656269_654821

49. 3alpha,7alpha,24-trihydroxy-5beta-cholestanoyl-CoA:NAD+ oxidoreductase (rxn03287_c0), EC 1.1.1.35
   NAD + 3alpha,7alpha,24-Trihydroxy-5beta-cholestanoyl-CoA <=> H+ + NADH + 3alpha,7alpha-Dihydroxy-5beta-24-oxocholestanoyl-CoA  (cytosol)
   Genes: NZ_CP004372_1_2295859_2297715 or NZ_CP004372_1_3503063_3505222

50. acetyl-CoA C-acyltransferase, putative / 3-ketoacyl-CoA thiolase, putative (rxn03288_c0), EC 2.3.1.9, 2.3.1.16
   CoA + 3alpha,7alpha-Dihydroxy-5beta-24-oxocholestanoyl-CoA => Propionyl-CoA + Chenodeoxyglycocholoyl-CoA  (cytosol)
   Genes: NZ_CP004372_1_2277660_2278862

51. 3alpha,7alpha,12alpha,24-tetrahydroxy-5beta-cholestanoyl-CoA:NAD+ oxidoreductase (rxn03289_c0), EC 1.1.1.35
   NAD + 3alpha,7alpha,12alpha,24-Tetrahydroxy-5beta-cholestanoyl-CoA <=> H+ + NADH + 3alpha,7alpha,12alpha-Trihydroxy-5beta-24-oxocholestanoyl-CoA  (cytosol)
   Genes: NZ_CP004372_1_2295859_2297715 or NZ_CP004372_1_3503063_3505222

52. 3alpha,7alpha,12alpha,24-tetrahydroxy-5beta-cholestanoyl-CoA:NAD+ oxidoreductase (rxn15495_c0), EC 1.1.1.35
   NAD + (24R,25R)-3alpha,7alpha,12alpha,24-Tetrahydroxy-5beta-cholestan-26- oyl-CoA <=> H+ + NADH + 3alpha,7alpha,12alpha-Trihydroxy-5beta-24-oxocholestanoyl-CoA  (cytosol)
   Genes: NZ_CP004372_1_2295859_2297715 or NZ_CP004372_1_3503063_3505222

53. (3S)-3-Hydroxyacyl-CoA:NAD+ oxidoreductase (rxn03860_c0), EC 1.1.1.35
   NAD + (Hydroxymethylphenyl)succinyl-CoA <=> H+ + NADH + Benzoylsuccinyl-CoA  (cytosol)
   Genes: NZ_CP004372_1_2295859_2297715 or NZ_CP004372_1_3503063_3505222

54. cis-2-Methyl-5-isopropylhexa-2,5-dienoyl-CoA hydro-lyase (rxn04274_c0), EC 4.2.1.17
   H2O + cis-2-Methyl-5-isopropylhexa-2,5-dienoyl-CoA <=> 3-Hydroxy-2,6-dimethyl-5-methylene-heptanoyl-CoA  (cytosol)
   Genes: NZ_CP004372_1_2295820_2297709 or NZ_CP004372_1_3503042_3505219

55. trans-2-Methyl-5-isopropylhexa-2,5-dienoyl-CoA hydro-lyase (rxn04275_c0), EC 4.2.1.17
   H2O + trans-2-Methyl-5-isopropylhexa-2,5-dienoyl-CoA <=> 3-Hydroxy-2,6-dimethyl-5-methylene-heptanoyl-CoA  (cytosol)
   Genes: NZ_CP004372_1_2295820_2297709 or NZ_CP004372_1_3503042_3505219

56. (S)-3-hydroxyacyl-CoA:NAD+ oxidoreductase (rxn04750_c0), EC 1.1.1.35
   H+ + NADH + 3-Oxoadipyl-CoA => NAD + (3S)-3-Hydroxyadipyl-CoA  (cytosol)
   Genes: NZ_CP004372_1_2295859_2297715 or NZ_CP004372_1_3503063_3505222

57. (3S)-3-hydroxyacyl-CoA hydro-lyase (rxn04751_c0), EC 4.2.1.17
   H2O + 5-Carboxy-2-pentenoyl-CoA <=> H+ + (3S)-3-Hydroxyadipyl-CoA  (cytosol)
   Genes: NZ_CP004372_1_2295820_2297709 or NZ_CP004372_1_3503042_3505219

58. (3S)-3-Hydroxyacyl-CoA hydro-lyase (rxn06216_c0), EC 4.2.1.17
   (S)-3-Hydroxyacyl-CoA <=> H2O + trans-2-Enoyl-CoA  (cytosol)
   Genes: NZ_CP004372_1_2295820_2297709 or NZ_CP004372_1_3503042_3505219

59. (3R)-3-Hydroxyacyl-CoA hydro-lyase (rxn06347_c0), EC 4.2.1.17
   (R)-3-Hydroxyacyl-CoA <=> H2O + cis-2,3-Dehydroacyl-CoA  (cytosol)
   Genes: NZ_CP004372_1_2295820_2297709 or NZ_CP004372_1_3503042_3505219

60. rxn07679 (rxn07679_c0), EC 4.2.1.17
   3-Hydroxy-OPC8-CoA <=> H2O + trans-2-Enoyl-OPC8-CoA  (cytosol)
   Genes: NZ_CP004372_1_2295820_2297709 or NZ_CP004372_1_3503042_3505219

61. rxn07683 (rxn07683_c0), EC 4.2.1.17
   3-Hydroxy-OPC6-CoA <=> H2O + trans-2-Enoyl-OPC6-CoA  (cytosol)
   Genes: NZ_CP004372_1_2295820_2297709 or NZ_CP004372_1_3503042_3505219

62. rxn07687 (rxn07687_c0), EC 4.2.1.17
   3-Hydroxy-OPC4-CoA <=> H2O + trans-2-Enoyl-OPC4-CoA  (cytosol)
   Genes: NZ_CP004372_1_2295820_2297709 or NZ_CP004372_1_3503042_3505219

63. 3-hydroxy-5-methylhex-4-enoyl-CoA hydro-lyase (rxn07882_c0), EC 4.2.1.17
   H2O + (2E)-5-Methylhexa-2,4-dienoyl-CoA <=> 3-Hydroxy-5-methylhex-4-enoyl-CoA  (cytosol)
   Genes: NZ_CP004372_1_2295820_2297709 or NZ_CP004372_1_3503042_3505219

64. 3-hydroxy-5-methylhex-4-enoyl-CoA:NAD+ oxidoreductase (rxn07883_c0), EC 1.1.1.35
   NAD + 3-Hydroxy-5-methylhex-4-enoyl-CoA <=> H+ + NADH + 5-Methyl-3-oxo-4-hexenoyl-CoA  (cytosol)
   Genes: NZ_CP004372_1_2295859_2297715 or NZ_CP004372_1_3503063_3505222

65. 3-hydroxyacyl-CoA dehydratase (3-hydroxyoctadecanoyl-CoA) (rxn08413_c0), EC 4.2.1.17
   (S)-3-Hydroxyoctadecanoyl-CoA <=> H2O + (2E)-Octadecenoyl-CoA  (cytosol)
   Genes: NZ_CP004372_1_2295820_2297709 or NZ_CP004372_1_3503042_3505219

66. 3-hydroxyacyl-CoA dehydrogenase (3-oxooctadecanoyl-CoA) (rxn08700_c0), EC 1.1.1.35
   NAD + (S)-3-Hydroxyoctadecanoyl-CoA => H+ + NADH + 3-Oxostearoyl-CoA  (cytosol)
   Genes: NZ_CP004372_1_2295859_2297715 or NZ_CP004372_1_3503063_3505222

67. 3-ketoacyl-CoA thiolase (rxn08767_c0), EC 2.3.1.9, 2.3.1.16
   CoA + 3-Oxostearoyl-CoA => H+ + Acetyl-CoA + Palmitoyl-CoA  (cytosol)
   Genes: NZ_CP004372_1_2277660_2278862

68. Palmitoyl-CoA:oxygen 2-oxidoreductase (rxn00946_c0), EC 1.3.8.8
   H+ + FAD + Palmitoyl-CoA => FADH2 + (2E)-Hexadecenoyl-CoA  (cytosol)
   Genes: NZ_CP004372_1_3497864_3499636 or NZ_CP004372_1_656269_654821

69. Enoyl-CoA hydratase (rxn11152_c0), EC 4.2.1.17
   H2O + H+ + Methacrylyl-CoA <=> 3-Hydroxyisobutyryl-CoA  (cytosol)
   Genes: NZ_CP004372_1_2295820_2297709 or NZ_CP004372_1_3503042_3505219

70. 3-Hydroxy-2-methylpropanoate:NAD+ oxidoreductase (rxn15510_c0), EC 1.1.1.35
   NAD + (2R)-3-hydroxy-2-methylpropanoate <=> H+ + NADH + (2S)-2-methyl-3-oxopropanoate  (cytosol)
   Genes: NZ_CP004372_1_2295859_2297715 or NZ_CP004372_1_3503063_3505222